Caprolactam degradation - Citrobacter amalonaticus FDAARGOS_165
KEGG pathway caf00930
Organism: Citrobacter amalonaticus FDAARGOS_165 (Prokaryotes > Bacteria > Enterobacteria > Citrobacter)
Projected from a reference pathway through KEGG orthologs, so not all of it need apply to this organism.
Only part of this genome's gene assignments is listed here.
Class: Metabolism > Xenobiotics biodegradation and metabolism

[Reactions]
epsilon-Caprolactone => 6-Hydroxyhexanoic acid. epsilon-Caprolactone + H2O <=> 6-Hydroxyhexanoic acid (R03751, EC 3.1.1.83). Catalysed by epsilon-lactone hydrolase: AL524_12985.
5-Carboxy-2-pentenoyl-CoA => (3S)-3-Hydroxyadipyl-CoA. 5-Carboxy-2-pentenoyl-CoA + H2O <=> (3S)-3-Hydroxyadipyl-CoA (R06942, EC 4.2.1.17). Catalysed by 3-hydroxyacyl-CoA dehydrogenase / enoyl-CoA hydratase / 3-hydroxybutyryl-CoA epimerase: fadJ (AL524_10335); 3-hydroxyacyl-CoA dehydrogenase / enoyl-CoA hydratase / 3-hydroxybutyryl-CoA epimerase / enoyl-CoA isomerase: fadB (AL524_03680).
(3S)-3-Hydroxyadipyl-CoA => 3-Oxoadipyl-CoA. (3S)-3-Hydroxyadipyl-CoA + NAD+ <=> 3-Oxoadipyl-CoA + NADH + H+ (R06941, EC 1.1.1.35). Catalysed by 3-hydroxyacyl-CoA dehydrogenase / enoyl-CoA hydratase / 3-hydroxybutyryl-CoA epimerase: fadJ; 3-hydroxyacyl-CoA dehydrogenase / enoyl-CoA hydratase / 3-hydroxybutyryl-CoA epimerase / enoyl-CoA isomerase: fadB.
